workspaceTestingODEs20thAug (franciscozorrilla/Chalmers-iGEM2018): Blood group biosynthesis
Organism: an organism or community that the file does not name
19 reactions.

1. HMR_8275, EC 2.4.1.206
   LacCer pool + UDP-N-acetylglucosamine ⇌ lc3Cer + UDP  (Golgi apparatus)

2. HMR_8276, EC 2.4.1.-
   lc3Cer + UDP-galactose ⇌ lc4Cer + UDP  (Golgi apparatus)

3. HMR_8262, EC 2.4.1.69
   GDP-L-fucose + lc4Cer ⇌ GDP + type I H glycolipid  (Golgi apparatus)

4. HMR_8263, EC 2.4.1.40
   type I H glycolipid + UDP-N-acetyl-D-galactosamine ⇌ type I A glycolipid + UDP  (Golgi apparatus)

5. HMR_8264, EC 2.4.1.65
   GDP-L-fucose + type I A glycolipid ⇌ fucacgalfucgalacglcgalgluside heparan sulfate + GDP  (Golgi apparatus)

6. HMR_8267, EC 2.4.1.40
   type I H glycolipid + UDP-galactose ⇌ type I B glycolipid + UDP  (Golgi apparatus)

7. HMR_8268, EC 2.4.1.65
   GDP-L-fucose + type I B glycolipid ⇌ fucgalfucgalacglcgalgluside heparan sulfate + GDP  (Golgi apparatus)

8. 3-Galactosyl-N-Acetylglucosaminide 4-Alpha-L-Fucosyltransferase (HMR_8271), EC 2.4.1.65
   GDP-L-fucose + type I H glycolipid ⇌ GDP + glycolipid  (Golgi apparatus)

9. HMR_8274, EC 2.4.1.65
   GDP-L-fucose + lc4Cer ⇌ GDP + glycolipid  (Golgi apparatus)

10. HMR_8318, EC 2.4.99.6
   CMP-N-acetylneuraminate + lc4Cer ⇌ acngalacglcgalgluside heparan sulfate + CMP  (Golgi apparatus)

11. HMR_8319, EC 2.4.1.65
   acngalacglcgalgluside heparan sulfate + GDP-L-fucose ⇌ GDP + IV3Neu5Ac,III4Fuc-Lc4Cer  (Golgi apparatus)

12. HMR_8277, EC 2.4.1.-
   lc3Cer + UDP-galactose ⇌ lactoneotetraosylceramide + UDP  (Golgi apparatus)

13. HMR_8278, EC 2.4.1.-
   lactoneotetraosylceramide + UDP-N-acetylglucosamine ⇌ nLc5Cer + UDP  (Golgi apparatus)

14. HMR_8279, EC 2.4.1.-
   nLc5Cer [Golgi apparatus] + UDP-galactose [Golgi apparatus] ⇌ nLc6Cer [cytosol] + UDP [Golgi apparatus]

15. HMR_8280, EC 2.4.1.69
   GDP-L-fucose + lactoneotetraosylceramide ⇌ GDP + type II H glycolipid  (Golgi apparatus)

16. HMR_8284, EC 2.4.1.40
   type II H glycolipid + UDP-N-acetyl-D-galactosamine ⇌ acgalfuc12gal14acglcgalgluside heparan sulfate + UDP  (Golgi apparatus)

17. HMR_8285, EC 2.4.1.-
   acgalfuc12gal14acglcgalgluside heparan sulfate + UDP-galactose ⇌ galacgalfuc12gal14acglcgalgluside heparan sulfate + UDP  (Golgi apparatus)

18. HMR_8286, EC 2.4.1.69
   galacgalfuc12gal14acglcgalgluside heparan sulfate + GDP-L-fucose ⇌ GDP + type III H glycolipid  (Golgi apparatus)

19. HMR_8325, EC 2.4.99.10
   CMP-N-acetylneuraminate + lactoneotetraosylceramide ⇌ CMP + sialyl-3-paragloboside  (Golgi apparatus)